One carbon pool by folate in Campylobacter jejuni subsp. jejuni 00-2425
Subsystem of 1357994.3 (emmamglass/PATHGENN), a genome-scale metabolic model of Campylobacter jejuni subsp. jejuni 00-2425. It holds 6 reactions and 6 genes.
The model file names no subsystems; reactions are grouped by the subsystem or pathway that their identifiers have in BiGG, VMH, KEGG or MetaCyc, so a group may be only a fragment of its pathway.
Gene identifiers with a prefix, such as cji:CJSA_0810, appear to be sequence matches in KEGG and can belong to other species.

1. Methenyltetrahydrofolate Cyclohydrolase (rxn35246_c), EC 3.5.4.9
   H+ + 10-Formyltetrahydrofolate ⇌ 5-10-Methenyltetrahydrofolate + H2O  (cytosol)
   Genes: cji:CJSA_0810 or pbk:Back11_04660

2. Methylenetetrahydrofolate Dehydrogenase (Nadp+) (rxn32777_c), EC 1.5.1.5
   NADPH + 5-10-Methenyltetrahydrofolate ⇌ NADP + 5-10-Methylenetetrahydrofolate  (cytosol)
   Genes: cji:CJSA_0810 or pbk:Back11_04660

3. 5-Methyltetrahydrofolate:Nad+ Oxidoreductase (rxn35346_c), EC 1.5.1.20
   5-10-Methylenetetrahydrofolate + NADH + H+ ⇌ 5-Methyltetrahydrofolate + NAD  (cytosol)
   Genes: cje:Cj1202

4. 5,10-methylenetetrahydrofolate reductase (FADH)-(NADP) (rxn31870_c), EC 1.5.1.20
   NADPH + H+ + 5-10-Methylenetetrahydrofolate ⇌ NADP + 5-Methyltetrahydrofolate  (cytosol)
   Genes: cje:Cj1202

5. N2-Formyl-N1-(5-phospho-D-ribosyl)glycinamide formyltransferase (rxn35343_c), EC 2.1.2.2
   N-Formyl-GAR + 2 H+ + Tetrahydrofolate ⇌ GAR + H2O + 5-10-Methenyltetrahydrofolate  (cytosol)
   Genes: cji:CJSA_0177

6. 10-Formyltetrahydrofolate:L-methionyl-tRNA N-formyltransferase (rxn30128_c), EC 2.1.2.9
   L-Methionyl-tRNA + 10-Formyltetrahydrofolate ⇌ N-Formylmethionyl-tRNA + H+ + Tetrahydrofolate  (cytosol)
   Genes: cje:Cj0098 or exm:U719_10860

Genes: cje:Cj1202, cji:CJSA_0810, pbk:Back11_04660, cji:CJSA_0177, cje:Cj0098, exm:U719_10860